One subsystem of model (aimeepotter/Gc_GENRE_2022), a genome-scale metabolic model of an organism or community that the file does not name: 3 reactions and 25 genes.
The model file names no subsystems; reactions are grouped by the subsystem or pathway that their identifiers have in BiGG, VMH, KEGG or MetaCyc, so a group may be only a fragment of its pathway.

1. ATP synthase (four protons for one ATP) (periplasm), EC 3.6.3.14
   ADP [cytosol] + 4 H [periplasm] + Phosphate [cytosol] => ATP [cytosol] + H2O [cytosol] + 3 H [cytosol]
   Genes: (NGO2146 and NGO2145 and NGO2144 and NGO2151 and NGO2150 and NGO2149 and NGO2148 and NGO2147) or (NGO2146 and NGO2145 and NGO2144 and NGO2151 and NGO2150 and NGO2149 and NGO2148 and NGO2147 and NGO2143)

2. NADH dehydrogenase (ubiquinone-8 & 3 protons) (periplasm), EC 1.6.5.3
   3 H [cytosol] + Nicotinamide-adenine-dinucleotide--reduced [cytosol] + Ubiquinone-8 [cytosol] => 2 H [periplasm] + Nicotinamide-adenine-dinucleotide [cytosol] + Ubiquinol-8 [cytosol]
   Genes: NGO1751 and NGO1750 and NGO1749 and NGO1748 and NGO1747 and NGO1746 and NGO1745 and NGO1744 and NGO1743 and NGO1742 and NGO1741 and NGO1740 and NGO1738 and NGO1737

3. NAD transhydrogenase, EC 1.6.1.1, 1.6.1.2, 1.6.1.3
   Nicotinamide-adenine-dinucleotide + Nicotinamide-adenine-dinucleotide-phosphate--reduced => Nicotinamide-adenine-dinucleotide--reduced + Nicotinamide-adenine-dinucleotide-phosphate  (cytosol)
   Genes: NGO1472 and NGO1470

Subsystem: Oxidative Phosphorylation